SRR9221904.asm1 (Gibbons-Lab/2021_microbiome_course_data): Glutamate metabolism
Organism: an organism or community that the file does not name
7 reactions and 13 genes.
The model file names no subsystems; reactions are grouped by the subsystem or pathway that their identifiers have in BiGG, VMH, KEGG or MetaCyc, so a group may be only a fragment of its pathway.

reaction | equation | compartment | EC | gene rule | PMID
GLUNpp: Glutaminase | L-Glutamine + H2O → L-Glutamate + Ammonium | periplasm | 1.4.1.13, 1.4.7.1, 3.5.1.2, 3.5.1.38, 4.3.3.6, 6.3.4.2, 6.3.5.2, 6.3.5.4, 6.3.5.5 | k79_21_9 | -
UDPACGLP: UDP N acetylglucosamine diphosphorylase | N-Acetyl-D-glucosamine 1-phosphate + H+ + UTP ⇌ Diphosphate + UDP-N-acetyl-D-galactosamine | cytosol | 2.7.7.23 | k79_78_18 | -
GLNS: Glutamine synthetase | ATP + L-Glutamate + Ammonium → ADP + L-Glutamine + H+ + Phosphate | cytosol | 6.3.1.2 | k79_42_40 | -
GLUN: Glutaminase | L-Glutamine + H2O → L-Glutamate + Ammonium | cytosol | 1.4.1.13, 1.4.7.1, 3.5.1.2, 3.5.1.38, 4.3.3.6, 6.3.4.2, 6.3.5.2, 6.3.5.4, 6.3.5.5 | k79_21_9 or k79_25_53 or k79_42_27 or k79_42_28 or k79_42_9 or (k79_98_52 and k79_98_53) | -
GLUDy: Glutamate dehydrogenase (NADP) | L-Glutamate + H2O + Nicotinamide adenine dinucleotide phosphate ⇌ 2-Oxoglutarate + H+ + Nicotinamide adenine dinucleotide phosphate - reduced + Ammonium | cytosol | 1.4.1.13, 1.4.1.3, 1.4.1.4 | k79_15_13 | -
GLUSx: Glutamate synthase  NADH2 | 2-Oxoglutarate + L-Glutamine + H+ + Nicotinamide adenine dinucleotide - reduced → 2 L-Glutamate + Nicotinamide adenine dinucleotide | cytosol | 1.4.1.14 | k79_15_13 or k79_69_50 or (k79_15_13 and k79_21_84 and k79_21_85) | -
GLUSy: Glutamate synthase (NADPH) | 2-Oxoglutarate + L-Glutamine + H+ + Nicotinamide adenine dinucleotide phosphate - reduced → 2 L-Glutamate + Nicotinamide adenine dinucleotide phosphate | cytosol | 1.4.1.13 | k79_15_13 or k79_69_50 | -

Genes: k79_42_40, k79_15_13, k79_21_9, k79_25_53, k79_42_27, k79_42_28, k79_42_9, k79_98_52, k79_98_53, k79_69_50, k79_21_84, k79_21_85, k79_78_18